Thiamine metabolism in Clostridium jeddahitimonense
Subsystem of 1499684.0 (lanl/friendlyNets), a genome-scale metabolic model of Clostridium jeddahitimonense. It holds 8 reactions and 7 genes.
The model file names no subsystems; reactions are grouped by the subsystem or pathway that their identifiers have in BiGG, VMH, KEGG or MetaCyc, so a group may be only a fragment of its pathway.

reaction | equation | compartment | EC | gene rule | PMID
ATP:thiamine diphosphotransferase | Thiamin + ATP -> TPP + AMP + H+ | cytosol | 2.7.6.2 | WP_107000407.1 | -
Thiamin hydrolase | H2O + Thiamin -> 4-Methyl-5--2-hydroxyethyl-thiazole + H+ + Toxopyrimidine | cytosol | 3.5.99.2 | WP_107000374.1 | -
ATP:4-amino-5-hydroxymethyl-2-methylpyrimidine 5-phosphotransferase | Toxopyrimidine + ATP -> 4-Amino-5-phosphomethyl-2-methylpyrimidine + ADP + H+ | cytosol | 2.7.1.49 | WP_117796327.1 | -
ATP:4-amino-2-methyl-5-phosphomethylpyrimidine phosphotransferase | ATP + H+ + 4-Amino-5-phosphomethyl-2-methylpyrimidine -> ADP + 4-Amino-2-methyl-5-diphosphomethylpyrimidine | cytosol | 2.7.4.7 | WP_117796327.1 | -
2-methyl-4-amino-5-hydroxymethylpyrimidine-diphosphate:4-methyl-5-(2-phosphoethyl)-thiazole 2-methyl-4-aminopyridine-5-methenyltransferase | 4-Methyl-5--2-phosphoethyl-thiazole + 4-Amino-2-methyl-5-diphosphomethylpyrimidine -> Thiamine phosphate + PPi | cytosol | 2.5.1.3 | WP_117796326.1 | -
thiamine-phosphate diphosphorylase | 2-(2-Carboxy-4-methylthiazol-5-yl)ethyl phosphate + 2 H+ + 4-Amino-2-methyl-5-diphosphomethylpyrimidine -> CO2 + PPi + Thiamine phosphate | cytosol | 2.5.1.3 | WP_117796326.1 | -
ATP:4-methyl-5-(2-hydroxyethyl)-thiazole 2-phosphotransferase | ATP + 4-Methyl-5--2-hydroxyethyl-thiazole -> ADP + H+ + 4-Methyl-5--2-phosphoethyl-thiazole | cytosol | 2.7.1.50 | WP_117796325.1 | -
1-Deoxy-D-xylulose-5-phosphate pyruvate-lyase (carboxylating) | Pyruvate + H+ + Glyceraldehyde3-phosphate -> CO2 + 1-deoxy-D-xylulose5-phosphate | cytosol | 2.2.1.7 | WP_270808725.1 or WP_118481806.1 | -